One subsystem of model_3HP (SysBioChalmers/workshops), a genome-scale metabolic model of Saccharomyces cerevisiae S288C: 216 reactions and 22 genes (part 2 of 2).

- H2O + 1-phosphatidyl-1D-myo-inositol 4-phosphate (1-16:1, 2-18:1) => phosphate + 1-phosphatidyl-1D-myo-inositol (1-16:1, 2-18:1) in the Golgi membrane. PI 4-P phosphatase (1-16:1, 2-18:1), Golgi membrane (EC 3.1.3.-), encoded by SAC1.
- H2O + 1-phosphatidyl-1D-myo-inositol 3-phosphate (1-18:0, 2-18:1) => phosphate + 1-phosphatidyl-1D-myo-inositol (1-18:0, 2-18:1) in the Golgi membrane. PI 3-P phosphatase (1-18:0, 2-18:1), Golgi membrane (EC 3.1.3.-), encoded by SAC1.
- ATP + 1-phosphatidyl-1D-myo-inositol (1-18:0, 2-18:1) => H+ + ADP + 1-phosphatidyl-1D-myo-inositol 4-phosphate (1-18:0, 2-18:1) in the Golgi membrane. phosphatidylinositol 4-kinase (1-18:0, 2-18:1), Golgi membrane (EC 2.7.1.67), encoded by FRQ1 and PIK1.
- H2O + 1-phosphatidyl-1D-myo-inositol 4-phosphate (1-18:0, 2-18:1) => phosphate + 1-phosphatidyl-1D-myo-inositol (1-18:0, 2-18:1) in the Golgi membrane. PI 4-P phosphatase (1-18:0, 2-18:1), Golgi membrane (EC 3.1.3.-), encoded by SAC1.
- H2O + 1-phosphatidyl-1D-myo-inositol 3-phosphate (1-18:1, 2-18:1) => phosphate + 1-phosphatidyl-1D-myo-inositol (1-18:1, 2-18:1) in the Golgi membrane. PI 3-P phosphatase (1-18:1, 2-18:1), Golgi membrane (EC 3.1.3.-), encoded by SAC1.
- ATP + 1-phosphatidyl-1D-myo-inositol (1-18:1, 2-18:1) => H+ + ADP + 1-phosphatidyl-1D-myo-inositol 4-phosphate (1-18:1, 2-18:1) in the Golgi membrane. phosphatidylinositol 4-kinase (1-18:1, 2-18:1), Golgi membrane (EC 2.7.1.67), encoded by FRQ1 and PIK1.
- H2O + 1-phosphatidyl-1D-myo-inositol 4-phosphate (1-18:1, 2-18:1) => phosphate + 1-phosphatidyl-1D-myo-inositol (1-18:1, 2-18:1) in the Golgi membrane. PI 4-P phosphatase (1-18:1, 2-18:1), Golgi membrane (EC 3.1.3.-), encoded by SAC1.
- H2O + 1-phosphatidyl-1D-myo-inositol 3,5-bisphosphate (1-16:0, 2-16:1) => 1-phosphatidyl-1D-myo-inositol 3-phosphate (1-16:0, 2-16:1) + phosphate in the cell envelope. PI 3,5-P2 phosphatase (1-16:0, 2-16:1), cell envelope (EC 3.1.3.-, 3.1.3.36), encoded by INP52 or INP53.
- H2O + 1-phosphatidyl-1D-myo-inositol 3-phosphate (1-16:0, 2-16:1) => 1-phosphatidyl-1D-myo-inositol (1-16:0, 2-16:1) + phosphate in the cell envelope. PI 3-P phosphatase (1-16:0, 2-16:1), cell envelope (EC 3.1.3.-, 3.1.3.36), encoded by INP52 or INP53.
- ATP + 1-phosphatidyl-1D-myo-inositol (1-16:0, 2-16:1) => H+ + ADP + 1-phosphatidyl-1D-myo-inositol 4-phosphate (1-16:0, 2-16:1) in the cell envelope. phosphatidylinositol 4-kinase (1-16:0, 2-16:1), cell envelope (EC 2.7.1.67), encoded by LSB6 or STT4.
- ATP + 1-phosphatidyl-1D-myo-inositol 4-phosphate (1-16:0, 2-16:1) => H+ + ADP + 1-phosphatidyl-1D-myo-inositol 4,5-bisphosphate (1-16:0, 2-16:1) in the cell envelope. PI 4-P 5-kinase (1-16:0, 2-16:1), cell envelope (EC 2.7.1.68), encoded by MSS4.
- 1-phosphatidyl-1D-myo-inositol 4,5-bisphosphate (1-16:0, 2-16:1) + H2O => 1-phosphatidyl-1D-myo-inositol 4-phosphate (1-16:0, 2-16:1) + phosphate in the cell envelope. PI 4,5-P2 phosphatase (1-16:0, 2-16:1), cell envelope (EC 3.1.3.-, 3.1.3.36), encoded by INP51 or INP52 or INP53.
- 1-phosphatidyl-1D-myo-inositol 4-phosphate (1-16:0, 2-16:1) + H2O => 1-phosphatidyl-1D-myo-inositol (1-16:0, 2-16:1) + phosphate in the cell envelope. PI 4-P phosphatase (1-16:0, 2-16:1), cell envelope (EC 3.1.3.-, 3.1.3.36), encoded by INP52 or INP53.
- H2O + 1-phosphatidyl-1D-myo-inositol 3,5-bisphosphate (1-16:1, 2-16:1) => phosphate + 1-phosphatidyl-1D-myo-inositol 3-phosphate (1-16:1, 2-16:1) in the cell envelope. PI 3,5-P2 phosphatase (1-16:1, 2-16:1), cell envelope (EC 3.1.3.-, 3.1.3.36), encoded by INP52 or INP53.
- H2O + 1-phosphatidyl-1D-myo-inositol 3-phosphate (1-16:1, 2-16:1) => 1-phosphatidyl-1D-myo-inositol (1-16:1, 2-16:1) + phosphate in the cell envelope. PI 3-P phosphatase (1-16:1, 2-16:1), cell envelope (EC 3.1.3.-, 3.1.3.36), encoded by INP52 or INP53.
- ATP + 1-phosphatidyl-1D-myo-inositol (1-16:1, 2-16:1) => H+ + ADP + 1-phosphatidyl-1D-myo-inositol 4-phosphate (1-16:1, 2-16:1) in the cell envelope. phosphatidylinositol 4-kinase (1-16:1, 2-16:1), cell envelope (EC 2.7.1.67), encoded by LSB6 or STT4.
- ATP + 1-phosphatidyl-1D-myo-inositol 4-phosphate (1-16:1, 2-16:1) => H+ + ADP + 1-phosphatidyl-1D-myo-inositol 4,5-bisphosphate (1-16:1, 2-16:1) in the cell envelope. PI 4-P 5-kinase (1-16:1, 2-16:1), cell envelope (EC 2.7.1.68), encoded by MSS4.
- 1-phosphatidyl-1D-myo-inositol 4,5-bisphosphate (1-16:1, 2-16:1) + H2O => 1-phosphatidyl-1D-myo-inositol 4-phosphate (1-16:1, 2-16:1) + phosphate in the cell envelope. PI 4,5-P2 phosphatase (1-16:1, 2-16:1), cell envelope (EC 3.1.3.-, 3.1.3.36), encoded by INP51 or INP52 or INP53.
- 1-phosphatidyl-1D-myo-inositol 4-phosphate (1-16:1, 2-16:1) + H2O => 1-phosphatidyl-1D-myo-inositol (1-16:1, 2-16:1) + phosphate in the cell envelope. PI 4-P phosphatase (1-16:1, 2-16:1), cell envelope (EC 3.1.3.-, 3.1.3.36), encoded by INP52 or INP53.
- H2O + 1-phosphatidyl-1D-myo-inositol 3,5-bisphosphate (1-18:0, 2-16:1) => phosphate + 1-phosphatidyl-1D-myo-inositol 3-phosphate (1-18:0, 2-16:1) in the cell envelope. PI 3,5-P2 phosphatase (1-18:0, 2-16:1), cell envelope (EC 3.1.3.-, 3.1.3.36), encoded by INP52 or INP53.
- H2O + 1-phosphatidyl-1D-myo-inositol 3-phosphate (1-18:0, 2-16:1) => 1-phosphatidyl-1D-myo-inositol (1-18:0, 2-16:1) + phosphate in the cell envelope. PI 3-P phosphatase (1-18:0, 2-16:1), cell envelope (EC 3.1.3.-, 3.1.3.36), encoded by INP52 or INP53.
- ATP + 1-phosphatidyl-1D-myo-inositol (1-18:0, 2-16:1) => H+ + ADP + 1-phosphatidyl-1D-myo-inositol 4-phosphate (1-18:0, 2-16:1) in the cell envelope. phosphatidylinositol 4-kinase (1-18:0, 2-16:1), cell envelope (EC 2.7.1.67), encoded by LSB6 or STT4.
- ATP + 1-phosphatidyl-1D-myo-inositol 4-phosphate (1-18:0, 2-16:1) => H+ + ADP + 1-phosphatidyl-1D-myo-inositol 4,5-bisphosphate (1-18:0, 2-16:1) in the cell envelope. PI 4-P 5-kinase (1-18:0, 2-16:1), cell envelope (EC 2.7.1.68), encoded by MSS4.
- 1-phosphatidyl-1D-myo-inositol 4,5-bisphosphate (1-18:0, 2-16:1) + H2O => 1-phosphatidyl-1D-myo-inositol 4-phosphate (1-18:0, 2-16:1) + phosphate in the cell envelope. PI 4,5-P2 phosphatase (1-18:0, 2-16:1), cell envelope (EC 3.1.3.-, 3.1.3.36), encoded by INP51 or INP52 or INP53.
- 1-phosphatidyl-1D-myo-inositol 4-phosphate (1-18:0, 2-16:1) + H2O => 1-phosphatidyl-1D-myo-inositol (1-18:0, 2-16:1) + phosphate in the cell envelope. PI 4-P phosphatase (1-18:0, 2-16:1), cell envelope (EC 3.1.3.-, 3.1.3.36), encoded by INP52 or INP53.
- H2O + 1-phosphatidyl-1D-myo-inositol 3,5-bisphosphate (1-18:1, 2-16:1) => phosphate + 1-phosphatidyl-1D-myo-inositol 3-phosphate (1-18:1, 2-16:1) in the cell envelope. PI 3,5-P2 phosphatase (1-18:1, 2-16:1), cell envelope (EC 3.1.3.-, 3.1.3.36), encoded by INP52 or INP53.
- H2O + 1-phosphatidyl-1D-myo-inositol 3-phosphate (1-18:1, 2-16:1) => 1-phosphatidyl-1D-myo-inositol (1-18:1, 2-16:1) + phosphate in the cell envelope. PI 3-P phosphatase (1-18:1, 2-16:1), cell envelope (EC 3.1.3.-, 3.1.3.36), encoded by INP52 or INP53.
- ATP + 1-phosphatidyl-1D-myo-inositol (1-18:1, 2-16:1) => H+ + ADP + 1-phosphatidyl-1D-myo-inositol 4-phosphate (1-18:1, 2-16:1) in the cell envelope. phosphatidylinositol 4-kinase (1-18:1, 2-16:1), cell envelope (EC 2.7.1.67), encoded by LSB6 or STT4.
- ATP + 1-phosphatidyl-1D-myo-inositol 4-phosphate (1-18:1, 2-16:1) => H+ + ADP + 1-phosphatidyl-1D-myo-inositol 4,5-bisphosphate (1-18:1, 2-16:1) in the cell envelope. PI 4-P 5-kinase (1-18:1, 2-16:1), cell envelope (EC 2.7.1.68), encoded by MSS4.
- 1-phosphatidyl-1D-myo-inositol 4,5-bisphosphate (1-18:1, 2-16:1) + H2O => 1-phosphatidyl-1D-myo-inositol 4-phosphate (1-18:1, 2-16:1) + phosphate in the cell envelope. PI 4,5-P2 phosphatase (1-18:1, 2-16:1), cell envelope (EC 3.1.3.-, 3.1.3.36), encoded by INP51 or INP52 or INP53.
- 1-phosphatidyl-1D-myo-inositol 4-phosphate (1-18:1, 2-16:1) + H2O => 1-phosphatidyl-1D-myo-inositol (1-18:1, 2-16:1) + phosphate in the cell envelope. PI 4-P phosphatase (1-18:1, 2-16:1), cell envelope (EC 3.1.3.-, 3.1.3.36), encoded by INP52 or INP53.
- H2O + 1-phosphatidyl-1D-myo-inositol 3,5-bisphosphate (1-16:0, 2-18:1) => phosphate + 1-phosphatidyl-1D-myo-inositol 3-phosphate (1-16:0, 2-18:1) in the cell envelope. PI 3,5-P2 phosphatase (1-16:0, 2-18:1), cell envelope (EC 3.1.3.-, 3.1.3.36), encoded by INP52 or INP53.
- H2O + 1-phosphatidyl-1D-myo-inositol 3-phosphate (1-16:0, 2-18:1) => 1-phosphatidyl-1D-myo-inositol (1-16:0, 2-18:1) + phosphate in the cell envelope. PI 3-P phosphatase (1-16:0, 2-18:1), cell envelope (EC 3.1.3.-, 3.1.3.36), encoded by INP52 or INP53.
- ATP + 1-phosphatidyl-1D-myo-inositol (1-16:0, 2-18:1) => H+ + ADP + 1-phosphatidyl-1D-myo-inositol 4-phosphate (1-16:0, 2-18:1) in the cell envelope. phosphatidylinositol 4-kinase (1-16:0, 2-18:1), cell envelope (EC 2.7.1.67), encoded by LSB6 or STT4.
- ATP + 1-phosphatidyl-1D-myo-inositol 4-phosphate (1-16:0, 2-18:1) => H+ + ADP + 1-phosphatidyl-1D-myo-inositol 4,5-bisphosphate (1-16:0, 2-18:1) in the cell envelope. PI 4-P 5-kinase (1-16:0, 2-18:1), cell envelope (EC 2.7.1.68), encoded by MSS4.
- 1-phosphatidyl-1D-myo-inositol 4,5-bisphosphate (1-16:0, 2-18:1) + H2O => 1-phosphatidyl-1D-myo-inositol 4-phosphate (1-16:0, 2-18:1) + phosphate in the cell envelope. PI 4,5-P2 phosphatase (1-16:0, 2-18:1), cell envelope (EC 3.1.3.-, 3.1.3.36), encoded by INP51 or INP52 or INP53.
- 1-phosphatidyl-1D-myo-inositol 4-phosphate (1-16:0, 2-18:1) + H2O => 1-phosphatidyl-1D-myo-inositol (1-16:0, 2-18:1) + phosphate in the cell envelope. PI 4-P phosphatase (1-16:0, 2-18:1), cell envelope (EC 3.1.3.-, 3.1.3.36), encoded by INP52 or INP53.
- H2O + 1-phosphatidyl-1D-myo-inositol 3,5-bisphosphate (1-16:1, 2-18:1) => phosphate + 1-phosphatidyl-1D-myo-inositol 3-phosphate (1-16:1, 2-18:1) in the cell envelope. PI 3,5-P2 phosphatase (1-16:1, 2-18:1), cell envelope (EC 3.1.3.-, 3.1.3.36), encoded by INP52 or INP53.
- H2O + 1-phosphatidyl-1D-myo-inositol 3-phosphate (1-16:1, 2-18:1) => 1-phosphatidyl-1D-myo-inositol (1-16:1, 2-18:1) + phosphate in the cell envelope. PI 3-P phosphatase (1-16:1, 2-18:1), cell envelope (EC 3.1.3.-, 3.1.3.36), encoded by INP52 or INP53.
- ATP + 1-phosphatidyl-1D-myo-inositol (1-16:1, 2-18:1) => H+ + ADP + 1-phosphatidyl-1D-myo-inositol 4-phosphate (1-16:1, 2-18:1) in the cell envelope. phosphatidylinositol 4-kinase (1-16:1, 2-18:1), cell envelope (EC 2.7.1.67), encoded by LSB6 or STT4.
- ATP + 1-phosphatidyl-1D-myo-inositol 4-phosphate (1-16:1, 2-18:1) => H+ + ADP + 1-phosphatidyl-1D-myo-inositol 4,5-bisphosphate (1-16:1, 2-18:1) in the cell envelope. PI 4-P 5-kinase (1-16:1, 2-18:1), cell envelope (EC 2.7.1.68), encoded by MSS4.
- 1-phosphatidyl-1D-myo-inositol 4,5-bisphosphate (1-16:1, 2-18:1) + H2O => 1-phosphatidyl-1D-myo-inositol 4-phosphate (1-16:1, 2-18:1) + phosphate in the cell envelope. PI 4,5-P2 phosphatase (1-16:1, 2-18:1), cell envelope (EC 3.1.3.-, 3.1.3.36), encoded by INP51 or INP52 or INP53.
- 1-phosphatidyl-1D-myo-inositol 4-phosphate (1-16:1, 2-18:1) + H2O => 1-phosphatidyl-1D-myo-inositol (1-16:1, 2-18:1) + phosphate in the cell envelope. PI 4-P phosphatase (1-16:1, 2-18:1), cell envelope (EC 3.1.3.-, 3.1.3.36), encoded by INP52 or INP53.
- H2O + 1-phosphatidyl-1D-myo-inositol 3,5-bisphosphate (1-18:0, 2-18:1) => phosphate + 1-phosphatidyl-1D-myo-inositol 3-phosphate (1-18:0, 2-18:1) in the cell envelope. PI 3,5-P2 phosphatase (1-18:0, 2-18:1), cell envelope (EC 3.1.3.-, 3.1.3.36), encoded by INP52 or INP53.
- H2O + 1-phosphatidyl-1D-myo-inositol 3-phosphate (1-18:0, 2-18:1) => 1-phosphatidyl-1D-myo-inositol (1-18:0, 2-18:1) + phosphate in the cell envelope. PI 3-P phosphatase (1-18:0, 2-18:1), cell envelope (EC 3.1.3.-, 3.1.3.36), encoded by INP52 or INP53.
- ATP + 1-phosphatidyl-1D-myo-inositol (1-18:0, 2-18:1) => H+ + ADP + 1-phosphatidyl-1D-myo-inositol 4-phosphate (1-18:0, 2-18:1) in the cell envelope. phosphatidylinositol 4-kinase (1-18:0, 2-18:1), cell envelope (EC 2.7.1.67), encoded by LSB6 or STT4.
- ATP + 1-phosphatidyl-1D-myo-inositol 4-phosphate (1-18:0, 2-18:1) => H+ + ADP + 1-phosphatidyl-1D-myo-inositol 4,5-bisphosphate (1-18:0, 2-18:1) in the cell envelope. PI 4-P 5-kinase (1-18:0, 2-18:1), cell envelope (EC 2.7.1.68), encoded by MSS4.
- 1-phosphatidyl-1D-myo-inositol 4,5-bisphosphate (1-18:0, 2-18:1) + H2O => 1-phosphatidyl-1D-myo-inositol 4-phosphate (1-18:0, 2-18:1) + phosphate in the cell envelope. PI 4,5-P2 phosphatase (1-18:0, 2-18:1), cell envelope (EC 3.1.3.-, 3.1.3.36), encoded by INP51 or INP52 or INP53.
- 1-phosphatidyl-1D-myo-inositol 4-phosphate (1-18:0, 2-18:1) + H2O => 1-phosphatidyl-1D-myo-inositol (1-18:0, 2-18:1) + phosphate in the cell envelope. PI 4-P phosphatase (1-18:0, 2-18:1), cell envelope (EC 3.1.3.-, 3.1.3.36), encoded by INP52 or INP53.
- H2O + 1-phosphatidyl-1D-myo-inositol 3,5-bisphosphate (1-18:1, 2-18:1) => phosphate + 1-phosphatidyl-1D-myo-inositol 3-phosphate (1-18:1, 2-18:1) in the cell envelope. PI 3,5-P2 phosphatase (1-18:1, 2-18:1), cell envelope (EC 3.1.3.-, 3.1.3.36), encoded by INP52 or INP53.
- H2O + 1-phosphatidyl-1D-myo-inositol 3-phosphate (1-18:1, 2-18:1) => 1-phosphatidyl-1D-myo-inositol (1-18:1, 2-18:1) + phosphate in the cell envelope. PI 3-P phosphatase (1-18:1, 2-18:1), cell envelope (EC 3.1.3.-, 3.1.3.36), encoded by INP52 or INP53.
- ATP + 1-phosphatidyl-1D-myo-inositol (1-18:1, 2-18:1) => H+ + ADP + 1-phosphatidyl-1D-myo-inositol 4-phosphate (1-18:1, 2-18:1) in the cell envelope. phosphatidylinositol 4-kinase (1-18:1, 2-18:1), cell envelope (EC 2.7.1.67), encoded by LSB6 or STT4.
- ATP + 1-phosphatidyl-1D-myo-inositol 4-phosphate (1-18:1, 2-18:1) => H+ + ADP + 1-phosphatidyl-1D-myo-inositol 4,5-bisphosphate (1-18:1, 2-18:1) in the cell envelope. PI 4-P 5-kinase (1-18:1, 2-18:1), cell envelope (EC 2.7.1.68), encoded by MSS4.
- 1-phosphatidyl-1D-myo-inositol 4,5-bisphosphate (1-18:1, 2-18:1) + H2O => 1-phosphatidyl-1D-myo-inositol 4-phosphate (1-18:1, 2-18:1) + phosphate in the cell envelope. PI 4,5-P2 phosphatase (1-18:1, 2-18:1), cell envelope (EC 3.1.3.-, 3.1.3.36), encoded by INP51 or INP52 or INP53.
- 1-phosphatidyl-1D-myo-inositol 4-phosphate (1-18:1, 2-18:1) + H2O => 1-phosphatidyl-1D-myo-inositol (1-18:1, 2-18:1) + phosphate in the cell envelope. PI 4-P phosphatase (1-18:1, 2-18:1), cell envelope (EC 3.1.3.-, 3.1.3.36), encoded by INP52 or INP53.
- H2O + 1-phosphatidyl-1D-myo-inositol 3,5-bisphosphate (1-16:0, 2-16:1) => phosphate + 1-phosphatidyl-1D-myo-inositol 3-phosphate (1-16:0, 2-16:1) in the cytoplasm. PI 3,5-P2 phosphatase (1-16:0, 2-16:1), cytoplasm (EC 3.1.3.-, 3.1.3.36), encoded by INP52 or INP53.
- H2O + 1-phosphatidyl-1D-myo-inositol 3-phosphate (1-16:0, 2-16:1) => phosphate + 1-phosphatidyl-1D-myo-inositol (1-16:0, 2-16:1) in the cytoplasm. PI 3-P phosphatase (1-16:0, 2-16:1), cytoplasm (EC 3.1.3.-, 3.1.3.36, 3.1.3.64), encoded by YMR1 or INP52 or INP53.
- H2O + 1-phosphatidyl-1D-myo-inositol 3,5-bisphosphate (1-16:1, 2-16:1) => phosphate + 1-phosphatidyl-1D-myo-inositol 3-phosphate (1-16:1, 2-16:1) in the cytoplasm. PI 3,5-P2 phosphatase (1-16:1, 2-16:1), cytoplasm (EC 3.1.3.-, 3.1.3.36), encoded by INP52 or INP53.
- H2O + 1-phosphatidyl-1D-myo-inositol 3-phosphate (1-16:1, 2-16:1) => phosphate + 1-phosphatidyl-1D-myo-inositol (1-16:1, 2-16:1) in the cytoplasm. PI 3-P phosphatase (1-16:1, 2-16:1), cytoplasm (EC 3.1.3.-, 3.1.3.36, 3.1.3.64), encoded by YMR1 or INP52 or INP53.
- H2O + 1-phosphatidyl-1D-myo-inositol 3,5-bisphosphate (1-18:0, 2-16:1) => phosphate + 1-phosphatidyl-1D-myo-inositol 3-phosphate (1-18:0, 2-16:1) in the cytoplasm. PI 3,5-P2 phosphatase (1-18:0, 2-16:1), cytoplasm (EC 3.1.3.-, 3.1.3.36), encoded by INP52 or INP53.
- H2O + 1-phosphatidyl-1D-myo-inositol 3-phosphate (1-18:0, 2-16:1) => phosphate + 1-phosphatidyl-1D-myo-inositol (1-18:0, 2-16:1) in the cytoplasm. PI 3-P phosphatase (1-18:0, 2-16:1), cytoplasm (EC 3.1.3.-, 3.1.3.36, 3.1.3.64), encoded by YMR1 or INP52 or INP53.
- H2O + 1-phosphatidyl-1D-myo-inositol 3,5-bisphosphate (1-18:1, 2-16:1) => phosphate + 1-phosphatidyl-1D-myo-inositol 3-phosphate (1-18:1, 2-16:1) in the cytoplasm. PI 3,5-P2 phosphatase (1-18:1, 2-16:1), cytoplasm (EC 3.1.3.-, 3.1.3.36), encoded by INP52 or INP53.
- H2O + 1-phosphatidyl-1D-myo-inositol 3-phosphate (1-18:1, 2-16:1) => phosphate + 1-phosphatidyl-1D-myo-inositol (1-18:1, 2-16:1) in the cytoplasm. PI 3-P phosphatase (1-18:1, 2-16:1), cytoplasm (EC 3.1.3.-, 3.1.3.36, 3.1.3.64), encoded by YMR1 or INP52 or INP53.
- H2O + 1-phosphatidyl-1D-myo-inositol 3,5-bisphosphate (1-16:0, 2-18:1) => phosphate + 1-phosphatidyl-1D-myo-inositol 3-phosphate (1-16:0, 2-18:1) in the cytoplasm. PI 3,5-P2 phosphatase (1-16:0, 2-18:1), cytoplasm (EC 3.1.3.-, 3.1.3.36), encoded by INP52 or INP53.
- H2O + 1-phosphatidyl-1D-myo-inositol 3-phosphate (1-16:0, 2-18:1) => phosphate + 1-phosphatidyl-1D-myo-inositol (1-16:0, 2-18:1) in the cytoplasm. PI 3-P phosphatase (1-16:0, 2-18:1), cytoplasm (EC 3.1.3.-, 3.1.3.36, 3.1.3.64), encoded by YMR1 or INP52 or INP53.
- H2O + 1-phosphatidyl-1D-myo-inositol 3,5-bisphosphate (1-16:1, 2-18:1) => phosphate + 1-phosphatidyl-1D-myo-inositol 3-phosphate (1-16:1, 2-18:1) in the cytoplasm. PI 3,5-P2 phosphatase (1-16:1, 2-18:1), cytoplasm (EC 3.1.3.-, 3.1.3.36), encoded by INP52 or INP53.
- H2O + 1-phosphatidyl-1D-myo-inositol 3-phosphate (1-16:1, 2-18:1) => phosphate + 1-phosphatidyl-1D-myo-inositol (1-16:1, 2-18:1) in the cytoplasm. PI 3-P phosphatase (1-16:1, 2-18:1), cytoplasm (EC 3.1.3.-, 3.1.3.36, 3.1.3.64), encoded by YMR1 or INP52 or INP53.
- H2O + 1-phosphatidyl-1D-myo-inositol 3,5-bisphosphate (1-18:0, 2-18:1) => phosphate + 1-phosphatidyl-1D-myo-inositol 3-phosphate (1-18:0, 2-18:1) in the cytoplasm. PI 3,5-P2 phosphatase (1-18:0, 2-18:1), cytoplasm (EC 3.1.3.-, 3.1.3.36), encoded by INP52 or INP53.
- H2O + 1-phosphatidyl-1D-myo-inositol 3-phosphate (1-18:0, 2-18:1) => phosphate + 1-phosphatidyl-1D-myo-inositol (1-18:0, 2-18:1) in the cytoplasm. PI 3-P phosphatase (1-18:0, 2-18:1), cytoplasm (EC 3.1.3.-, 3.1.3.36, 3.1.3.64), encoded by YMR1 or INP52 or INP53.
- H2O + 1-phosphatidyl-1D-myo-inositol 3,5-bisphosphate (1-18:1, 2-18:1) => phosphate + 1-phosphatidyl-1D-myo-inositol 3-phosphate (1-18:1, 2-18:1) in the cytoplasm. PI 3,5-P2 phosphatase (1-18:1, 2-18:1), cytoplasm (EC 3.1.3.-, 3.1.3.36), encoded by INP52 or INP53.
- H2O + 1-phosphatidyl-1D-myo-inositol 3-phosphate (1-18:1, 2-18:1) => phosphate + 1-phosphatidyl-1D-myo-inositol (1-18:1, 2-18:1) in the cytoplasm. PI 3-P phosphatase (1-18:1, 2-18:1), cytoplasm (EC 3.1.3.-, 3.1.3.36, 3.1.3.64), encoded by YMR1 or INP52 or INP53.
- H2O + 1-phosphatidyl-1D-myo-inositol 4,5-bisphosphate (1-16:0, 2-16:1) => phosphate + 1-phosphatidyl-1D-myo-inositol 4-phosphate (1-16:0, 2-16:1) in the cytoplasm. PI 4,5-P2 phosphatase (1-16:0, 2-16:1), cytoplasm (EC 3.1.3.-, 3.1.3.36), encoded by INP51 or INP52 or INP53.
- H2O + 1-phosphatidyl-1D-myo-inositol 4-phosphate (1-16:0, 2-16:1) => phosphate + 1-phosphatidyl-1D-myo-inositol (1-16:0, 2-16:1) in the cytoplasm. PI 4-P phosphatase (1-16:0, 2-16:1), cytoplasm (EC 3.1.3.-, 3.1.3.36), encoded by INP52 or INP53.
- H2O + 1-phosphatidyl-1D-myo-inositol 4,5-bisphosphate (1-16:1, 2-16:1) => phosphate + 1-phosphatidyl-1D-myo-inositol 4-phosphate (1-16:1, 2-16:1) in the cytoplasm. PI 4,5-P2 phosphatase (1-16:1, 2-16:1), cytoplasm (EC 3.1.3.-, 3.1.3.36), encoded by INP51 or INP52 or INP53.
- H2O + 1-phosphatidyl-1D-myo-inositol 4-phosphate (1-16:1, 2-16:1) => phosphate + 1-phosphatidyl-1D-myo-inositol (1-16:1, 2-16:1) in the cytoplasm. PI 4-P phosphatase (1-16:1, 2-16:1), cytoplasm (EC 3.1.3.-, 3.1.3.36), encoded by INP52 or INP53.
- H2O + 1-phosphatidyl-1D-myo-inositol 4,5-bisphosphate (1-18:0, 2-16:1) => phosphate + 1-phosphatidyl-1D-myo-inositol 4-phosphate (1-18:0, 2-16:1) in the cytoplasm. PI 4,5-P2 phosphatase (1-18:0, 2-16:1), cytoplasm (EC 3.1.3.-, 3.1.3.36), encoded by INP51 or INP52 or INP53.
- H2O + 1-phosphatidyl-1D-myo-inositol 4-phosphate (1-18:0, 2-16:1) => phosphate + 1-phosphatidyl-1D-myo-inositol (1-18:0, 2-16:1) in the cytoplasm. PI 4-P phosphatase (1-18:0, 2-16:1), cytoplasm (EC 3.1.3.-, 3.1.3.36), encoded by INP52 or INP53.
- H2O + 1-phosphatidyl-1D-myo-inositol 4,5-bisphosphate (1-18:1, 2-16:1) => phosphate + 1-phosphatidyl-1D-myo-inositol 4-phosphate (1-18:1, 2-16:1) in the cytoplasm. PI 4,5-P2 phosphatase (1-18:1, 2-16:1), cytoplasm (EC 3.1.3.-, 3.1.3.36), encoded by INP51 or INP52 or INP53.
- H2O + 1-phosphatidyl-1D-myo-inositol 4-phosphate (1-18:1, 2-16:1) => phosphate + 1-phosphatidyl-1D-myo-inositol (1-18:1, 2-16:1) in the cytoplasm. PI 4-P phosphatase (1-18:1, 2-16:1), cytoplasm (EC 3.1.3.-, 3.1.3.36), encoded by INP52 or INP53.
- H2O + 1-phosphatidyl-1D-myo-inositol 4,5-bisphosphate (1-16:0, 2-18:1) => phosphate + 1-phosphatidyl-1D-myo-inositol 4-phosphate (1-16:0, 2-18:1) in the cytoplasm. PI 4,5-P2 phosphatase (1-16:0, 2-18:1), cytoplasm (EC 3.1.3.-, 3.1.3.36), encoded by INP51 or INP52 or INP53.
- H2O + 1-phosphatidyl-1D-myo-inositol 4-phosphate (1-16:0, 2-18:1) => phosphate + 1-phosphatidyl-1D-myo-inositol (1-16:0, 2-18:1) in the cytoplasm. PI 4-P phosphatase (1-16:0, 2-18:1), cytoplasm (EC 3.1.3.-, 3.1.3.36), encoded by INP52 or INP53.
- H2O + 1-phosphatidyl-1D-myo-inositol 4,5-bisphosphate (1-16:1, 2-18:1) => phosphate + 1-phosphatidyl-1D-myo-inositol 4-phosphate (1-16:1, 2-18:1) in the cytoplasm. PI 4,5-P2 phosphatase (1-16:1, 2-18:1), cytoplasm (EC 3.1.3.-, 3.1.3.36), encoded by INP51 or INP52 or INP53.
- H2O + 1-phosphatidyl-1D-myo-inositol 4-phosphate (1-16:1, 2-18:1) => phosphate + 1-phosphatidyl-1D-myo-inositol (1-16:1, 2-18:1) in the cytoplasm. PI 4-P phosphatase (1-16:1, 2-18:1), cytoplasm (EC 3.1.3.-, 3.1.3.36), encoded by INP52 or INP53.
- H2O + 1-phosphatidyl-1D-myo-inositol 4,5-bisphosphate (1-18:0, 2-18:1) => phosphate + 1-phosphatidyl-1D-myo-inositol 4-phosphate (1-18:0, 2-18:1) in the cytoplasm. PI 4,5-P2 phosphatase (1-18:0, 2-18:1), cytoplasm (EC 3.1.3.-, 3.1.3.36), encoded by INP51 or INP52 or INP53.
- H2O + 1-phosphatidyl-1D-myo-inositol 4-phosphate (1-18:0, 2-18:1) => phosphate + 1-phosphatidyl-1D-myo-inositol (1-18:0, 2-18:1) in the cytoplasm. PI 4-P phosphatase (1-18:0, 2-18:1), cytoplasm (EC 3.1.3.-, 3.1.3.36), encoded by INP52 or INP53.
- H2O + 1-phosphatidyl-1D-myo-inositol 4,5-bisphosphate (1-18:1, 2-18:1) => phosphate + 1-phosphatidyl-1D-myo-inositol 4-phosphate (1-18:1, 2-18:1) in the cytoplasm. PI 4,5-P2 phosphatase (1-18:1, 2-18:1), cytoplasm (EC 3.1.3.-, 3.1.3.36), encoded by INP51 or INP52 or INP53.
- H2O + 1-phosphatidyl-1D-myo-inositol 4-phosphate (1-18:1, 2-18:1) => phosphate + 1-phosphatidyl-1D-myo-inositol (1-18:1, 2-18:1) in the cytoplasm. PI 4-P phosphatase (1-18:1, 2-18:1), cytoplasm (EC 3.1.3.-, 3.1.3.36), encoded by INP52 or INP53.
- H2O + 1-phosphatidyl-1D-myo-inositol 4,5-bisphosphate (1-16:0, 2-16:1) => phosphate + 1-phosphatidyl-1D-myo-inositol 4-phosphate (1-16:0, 2-16:1) in the endoplasmic reticulum membrane. PI 4,5-P2 phosphatase (1-16:0, 2-16:1), ER membrane (EC 3.1.3.36), encoded by INP54.
- H2O + 1-phosphatidyl-1D-myo-inositol 4-phosphate (1-16:0, 2-16:1) => phosphate + 1-phosphatidyl-1D-myo-inositol (1-16:0, 2-16:1) in the endoplasmic reticulum membrane. PI 4-P phosphatase (1-16:0, 2-16:1), ER membrane (EC 3.1.3.-), encoded by SAC1.
- H2O + 1-phosphatidyl-1D-myo-inositol 4,5-bisphosphate (1-16:1, 2-16:1) => phosphate + 1-phosphatidyl-1D-myo-inositol 4-phosphate (1-16:1, 2-16:1) in the endoplasmic reticulum membrane. PI 4,5-P2 phosphatase (1-16:1, 2-16:1), ER membrane (EC 3.1.3.36), encoded by INP54.
- H2O + 1-phosphatidyl-1D-myo-inositol 4-phosphate (1-16:1, 2-16:1) => phosphate + 1-phosphatidyl-1D-myo-inositol (1-16:1, 2-16:1) in the endoplasmic reticulum membrane. PI 4-P phosphatase (1-16:1, 2-16:1), ER membrane (EC 3.1.3.-), encoded by SAC1.
- H2O + 1-phosphatidyl-1D-myo-inositol 4,5-bisphosphate (1-18:0, 2-16:1) => phosphate + 1-phosphatidyl-1D-myo-inositol 4-phosphate (1-18:0, 2-16:1) in the endoplasmic reticulum membrane. PI 4,5-P2 phosphatase (1-18:0, 2-16:1), ER membrane (EC 3.1.3.36), encoded by INP54.
- H2O + 1-phosphatidyl-1D-myo-inositol 4-phosphate (1-18:0, 2-16:1) => phosphate + 1-phosphatidyl-1D-myo-inositol (1-18:0, 2-16:1) in the endoplasmic reticulum membrane. PI 4-P phosphatase (1-18:0, 2-16:1), ER membrane (EC 3.1.3.-), encoded by SAC1.
- H2O + 1-phosphatidyl-1D-myo-inositol 4,5-bisphosphate (1-18:1, 2-16:1) => phosphate + 1-phosphatidyl-1D-myo-inositol 4-phosphate (1-18:1, 2-16:1) in the endoplasmic reticulum membrane. PI 4,5-P2 phosphatase (1-18:1, 2-16:1), ER membrane (EC 3.1.3.36), encoded by INP54.
- H2O + 1-phosphatidyl-1D-myo-inositol 4-phosphate (1-18:1, 2-16:1) => phosphate + 1-phosphatidyl-1D-myo-inositol (1-18:1, 2-16:1) in the endoplasmic reticulum membrane. PI 4-P phosphatase (1-18:1, 2-16:1), ER membrane (EC 3.1.3.-), encoded by SAC1.
- H2O + 1-phosphatidyl-1D-myo-inositol 4,5-bisphosphate (1-16:0, 2-18:1) => phosphate + 1-phosphatidyl-1D-myo-inositol 4-phosphate (1-16:0, 2-18:1) in the endoplasmic reticulum membrane. PI 4,5-P2 phosphatase (1-16:0, 2-18:1), ER membrane (EC 3.1.3.36), encoded by INP54.
- H2O + 1-phosphatidyl-1D-myo-inositol 4-phosphate (1-16:0, 2-18:1) => phosphate + 1-phosphatidyl-1D-myo-inositol (1-16:0, 2-18:1) in the endoplasmic reticulum membrane. PI 4-P phosphatase (1-16:0, 2-18:1), ER membrane (EC 3.1.3.-), encoded by SAC1.
- H2O + 1-phosphatidyl-1D-myo-inositol 4,5-bisphosphate (1-16:1, 2-18:1) => phosphate + 1-phosphatidyl-1D-myo-inositol 4-phosphate (1-16:1, 2-18:1) in the endoplasmic reticulum membrane. PI 4,5-P2 phosphatase (1-16:1, 2-18:1), ER membrane (EC 3.1.3.36), encoded by INP54.
- H2O + 1-phosphatidyl-1D-myo-inositol 4-phosphate (1-16:1, 2-18:1) => phosphate + 1-phosphatidyl-1D-myo-inositol (1-16:1, 2-18:1) in the endoplasmic reticulum membrane. PI 4-P phosphatase (1-16:1, 2-18:1), ER membrane (EC 3.1.3.-), encoded by SAC1.
- H2O + 1-phosphatidyl-1D-myo-inositol 4,5-bisphosphate (1-18:0, 2-18:1) => phosphate + 1-phosphatidyl-1D-myo-inositol 4-phosphate (1-18:0, 2-18:1) in the endoplasmic reticulum membrane. PI 4,5-P2 phosphatase (1-18:0, 2-18:1), ER membrane (EC 3.1.3.36), encoded by INP54.
- H2O + 1-phosphatidyl-1D-myo-inositol 4-phosphate (1-18:0, 2-18:1) => phosphate + 1-phosphatidyl-1D-myo-inositol (1-18:0, 2-18:1) in the endoplasmic reticulum membrane. PI 4-P phosphatase (1-18:0, 2-18:1), ER membrane (EC 3.1.3.-), encoded by SAC1.
- H2O + 1-phosphatidyl-1D-myo-inositol 4,5-bisphosphate (1-18:1, 2-18:1) => phosphate + 1-phosphatidyl-1D-myo-inositol 4-phosphate (1-18:1, 2-18:1) in the endoplasmic reticulum membrane. PI 4,5-P2 phosphatase (1-18:1, 2-18:1), ER membrane (EC 3.1.3.36), encoded by INP54.
- H2O + 1-phosphatidyl-1D-myo-inositol 4-phosphate (1-18:1, 2-18:1) => phosphate + 1-phosphatidyl-1D-myo-inositol (1-18:1, 2-18:1) in the endoplasmic reticulum membrane. PI 4-P phosphatase (1-18:1, 2-18:1), ER membrane (EC 3.1.3.-), encoded by SAC1.

Subsystem: Phosphatidylinositol signaling system